MAGs_co_12129 (ParkinsonLab/ChickenGIT_modeling): ammonia assimilation cycle II
Organism: an organism or community that the file does not name
3 reactions and 1 gene.

1. L-Glutamate:ammonia ligase (ADP-forming), EC 6.3.1.2
   ATP + NH3 + L-Glutamate => ADP + Phosphate + H+ + L-Glutamine  (cytosol)
   Genes: MAGs_co_12129_fna4_94843_96852
   KEGG R00253; MetaNetX MNXR100024

2. glutamine synthetase, putative, EC 6.3.1.2
   ATP + NH3 + Undecaprenyl-diphospho-N-acetylmuramoyl-(N-acetylglucosamine)-L-alanyl-D-glutamyl-L-lysyl-D-alanyl-D-alanine => ADP + Phosphate + H+ + Undecaprenyl-diphospho-N-acetylmuramoyl-(N-acetylglucosamine)-L-alanyl-D-glutaminyl-L-lysyl-D-alanyl-D-alanine  (cytosol)
   Genes: MAGs_co_12129_fna4_94843_96852

3. glutamine synthetase, putative, EC 6.3.1.2
   ATP + NH3 + Undecaprenyl-diphospho-N-acetylmuramoyl--N-acetylglucosamine-L-ala-D-glu-meso-2-6-diaminopimeloyl-D-ala-D-ala => ADP + Phosphate + H+ + Undecaprenyl-diphospho-N-acetylmuramoyl-(N-acetylglucosamine)-L-alanyl-D-glutaminyl-meso-2,6-diaminopimeloyl-D-alanyl-D-alanine  (cytosol)
   Genes: MAGs_co_12129_fna4_94843_96852